Model Exported from COBRA Toolbox (linnsandvik/Supplementary-data-Master-thesis): Exchange (part 1 of 6)
Organism: Bacillus subtilis subsp. subtilis str. 168
1742 reactions and 1146 genes.

1. 5-Aminolevulinate hydro-lyase(adding 5-aminolevulinate and
   2 C00430 => 2 C00001 + C00080 + C00931  (cytoplasm)
   Genes: hemB

2. Pyrophosphate phosphohydrolase
   C00013 + C00001 => 2 C00009 + 2 C00080  (cytoplasm)
   Genes: ppaC or ppaX

3. Urea-1-carboxylate amidohydrolase
   C00001 + 3 C00080 + C01010 => 2 C00011 + 2 C00014  (cytoplasm)
   Genes: pxpB

4. Carbonic acid hydro-lyase
   C00080 + C00288 <=> C00001 + C00011  (cytoplasm)
   Genes: ytiB or yvdA

5. 3-Oxopropanoate:NAD+ oxidoreductase (decarboxylating,
   C00003 + C00010 + C00222 <=> C00011 + C00004 + C00024  (cytoplasm)
   Genes: iolA

6. Acetyl-CoA:orthophosphate acetyltransferase
   C00009 + C00080 + C00024 <=> C00010 + C00227  (cytoplasm)
   Genes: pta

7. Acetyl phosphate phosphohydrolase
   C00001 + C00227 => C00009 + 2 C00080 + C00033  (cytoplasm)
   Genes: acyP

8. Acetate:CoA ligase (AMP-forming)
   C00080 + C00002 + C00010 + C00033 => C00013 + C00020 + C00024  (cytoplasm)
   Genes: ytcI or acsA

9. ATP:AMP phosphotransferase
   C00002 + C00020 => 2 C00008  (cytoplasm)
   Genes: adk

10. ATP:pyruvate O2-phosphotransferase
   C00008 + C00074 => C00022 + C00002  (cytoplasm)
   Genes: pyk

11. ATP phosphohydrolase (protein-secreting)
   C00001 + C00002 => C00009 + C00080 + C00008  (cytoplasm)

12. Succinate:CoA ligase (ADP-forming)
   C00002 + C00010 + C00042 <=> C00009 + C00008 + C00091  (cytoplasm)
   Genes: sucC and sucD

13. ATP:3-phospho-D-glycerate 1-phosphotransferase
   C00080 + C00002 + C00197 <=> C00008 + C00236  (cytoplasm)
   Genes: pgk

14. D-Glyceraldehyde-3-phosphate:NAD+ oxidoreductase(phosphorylating)
   C00009 + C00003 + C00118 <=> C00004 + C00236  (cytoplasm)
   Genes: gapA

15. D-Glyceraldehyde-3-phosphate:NADP+ oxidoreductase(phosphorylating)
   C00005 + C00236 => C00009 + C00006 + C00118  (cytoplasm)
   Genes: gapB

16. D-Glyceraldehyde-3-phosphate ketol-isomerase
   C00118 <=> C00111  (cytoplasm)
   Genes: tpiA or iolH

17. sn-Glycerol-3-phosphate:NAD+ 2-oxidoreductase
   C00003 + C00093 <=> C00080 + C00004 + C00111  (cytoplasm)
   Genes: gpsA

18. Glycerone phosphate phosphohydrolase (alkaline optimum)
   C00001 + C00111 => C00009 + C00080 + C00184  (cytoplasm)
   Genes: phoB or phoA

19. Glycerol:NAD+ oxidoreductase
   C00003 + C00116 <=> C00080 + C00004 + C00184  (cytoplasm)

20. Dihydroxyacetone transport via facilitated diffusion
   C00184 [extracellular] <=> C00184 [cytoplasm]

21. pyruvate:thiamin diphosphate acetaldehydetransferase
   C00080 + C00022 + C00068 => C00011 + C05125  (cytoplasm)
   Genes: (pdhA and pdhB) or (ilvH and ilvB) or alsS

22. 2-Acetolactate pyruvate-lyase (carboxylating)
   C00068 + C00900 <=> C00022 + C05125  (cytoplasm)
   Genes: (ilvH and ilvB) or alsS

23. 2-(alpha-Hydroxyethyl)thiamine diphosphate:lipoamide
   C05125 + C15972 <=> C00068 + C16255  (cytoplasm)
   Genes: pdhA and pdhB

24. acetyl-CoA:enzyme N6-(dihydrolipoyl)lysine S-acetyltransferase
   C00024 + C15973 <=> C00010 + C16255  (cytoplasm)
   Genes: pdhC

25. Acetyl-CoA:acetyl-CoA C-acetyltransferase
   2 C00024 <=> C00010 + C00332  (cytoplasm)
   Genes: yhfS or mmgA or fadA

26. Succinyl-CoA:3-oxo-acid CoA-transferase
   C00091 + C00164 <=> C00332 + C00042  (cytoplasm)
   Genes: scoB and scoA

27. Butanoyl-CoA:acetoacetate CoA-transferase
   C00164 + C00136 <=> C00332 + C00246  (cytoplasm)
   Genes: scoB and scoA

28. (S)-3-Hydroxybutanoyl-CoA:NAD+ oxidoreductase
   C00003 + C01144 <=> C00080 + C00004 + C00332  (cytoplasm)
   Genes: fadN

29. (S)-3-Hydroxybutanoyl-CoA:NADP+ oxidoreductase
   C00006 + C01144 <=> C00080 + C00005 + C00332  (cytoplasm)
   Genes: mmgB

30. (S)-3-Hydroxy-3-methylglutaryl-CoA acetoacetyl-CoA-lyase
   C00001 + C00024 + C00332 => C00080 + C00010 + C00356  (cytoplasm)
   Genes: pksG

31. Succinyl-CoA:glycine C-succinyl-transferase(decarboxylating)
   C00024 + C00037 <=> C00010 + C03508  (cytoplasm)
   Genes: kbl

32. acetyl-CoA:phosphate acetyltransferase
   C00009 + C00080 + C00100 <=> C00010 + C02876  (cytoplasm)
   Genes: pta

33. Propanoyl-CoA:acetyl-CoA C-acyltransferase
   C00024 + C00100 <=> C00010 + C03344  (cytoplasm)
   Genes: fadA or yhfS or mmgA

34. (2S,3S)-3-hydroxy-2-methylbutanoyl-CoA:NAD+ oxidoreductase
   C00003 + C04405 <=> C00080 + C00004 + C03344  (cytoplasm)
   Genes: fadN

35. L-Glutamate:ferredoxin oxidoreductase (transaminating)
   2 C00025 + C00139 <=> 2 C00080 + C00064 + C00026 + C00138  (cytoplasm)
   Genes: yerD

36. L-Glutamate:NADP+ oxidoreductase (transaminating)
   C00080 + C00064 + C00026 + C00005 => 2 C00025 + C00006  (cytoplasm)
   Genes: gltB and gltA

37. ATP:L-glutamate 5-phosphotransferase
   C00080 + C00025 + C00002 => C00008 + C03287  (cytoplasm)
   Genes: proB or proJ

38. Ribonucleotide reductase: ADP
   C00008 + C00342 => C00001 + C00206 + C00343  (cytoplasm)
   Genes: (nrdE and nrdF and nrdI) or (nrdE and nrdF and nrdFB and nrdEB and nrdI)

39. Hexosaminidase
   C00001 + C01674 <=> 2 C00140  (cytoplasm)
   Genes: nagZ

40. D-Mannitol:NAD+ 2-oxidoreductase
   C00140 + C00002 => C00008 + C00357  (cytoplasm)

41. glycogen synthase (ADPGlc), EC 2.4.1.21
   C00498 + cpd15302 <=> C00008 + C00182  (cytoplasm)
   Genes: glgA

42. ATP synthase (four protons for one ATP), EC 3.6.3.14, 7.1.2.2
   4 C00080 [extracellular] + C00009 [cytoplasm] + C00008 [cytoplasm] => C00001 [cytoplasm] + 3 C00080 [cytoplasm] + C00002 [cytoplasm]
   Genes: atpC and atpD and atpG and atpA and atpH and atpF and atpE and atpB and atpI

43. ATP pyrophosphate-lyase (cyclizing)
   C00002 => C00013 + C00575  (cytoplasm)
   Genes: yjbK

44. UTP:alpha-D-glucose-1-phosphate uridylyltransferase
   C00075 + C00103 <=> C00013 + C00029  (cytoplasm)
   Genes: yngB or ytdA or Bsu3567 or gtaB

45. UTP:N-acetyl-alpha-D-glucosamine-1-phosphate uridylyltransferase
   C00075 + C04501 <=> C00013 + C00043  (cytoplasm)
   Genes: glmU

46. UTP:alpha-D-hexose-1-phosphate uridylyltransferase
   C00075 + C00446 <=> C00013 + C00052  (cytoplasm)
   Genes: galT

47. CTP:sn-glycerol-3-phosphate cytidylyltransferase
   C00063 + C00093 <=> C00013 + C00513  (cytoplasm)
   Genes: tagD

48. CDP-glycerol:poly(glycerophosphate) glycerophosphotransferase, EC 2.7.8.12
   45 C00513 + C04881 <=> 45 C00055 + cpd15661  (cytoplasm)
   Genes: tagB and tagF

49. D-alanine-poly(phosphoribitol) ligase, EC 6.1.1.13
   45 C00002 + 45 C00133 + cpd15661 => 45 C00013 + 45 C00020 + cpd15663  (cytoplasm)
   Genes: dltA and dltB and dltC and dltD

50. Teichoic acid (D-alanine substituted) export, EC 3.6.3.40
   cpd15663 + cpd15666 <=> C00348 + cpd15668  (cytoplasm)
   Genes: tagH and tagG

51. UDPMurAc(oyl-L-Ala-D-gamma-Glu-L-Lys-D-Ala-D-Ala):undecaprenyl-
   C04882 + C00348 <=> C00105 + C05897  (cytoplasm)
   Genes: mraY

52. ATP:nucleoside-phosphate phosphotransferase
   C00002 + C00105 => C00008 + C00015  (cytoplasm)
   Genes: pyrH

53. ATP:nucleoside-diphosphate phosphatransferase
   C00002 + C00015 => C00008 + C00075  (cytoplasm)
   Genes: ndk

54. UTP:cytidine 5'-phosphotransferase
   C00075 + C00475 => C00015 + C00055  (cytoplasm)
   Genes: udk

55. Cytidine-5'-monophosphate phosphohydrolase
   C00001 + C00055 => C00009 + C00080 + C00475  (cytoplasm)
   Genes: yfkN or pynN

56. ATP:cytidine 5'-phosphotransferase
   C00002 + C00475 => C00008 + C00055  (cytoplasm)
   Genes: udk

57. ATP:CMP phosphotransferase
   C00002 + C00055 => C00008 + C00112  (cytoplasm)
   Genes: cmk

58. ATP:nucleoside-diphosphate phosphatransferase
   C00002 + C00112 => C00008 + C00063  (cytoplasm)
   Genes: ndk

59. CTP:D-glucose-1-phosphate cytidylyltransferase
   C00103 + C00063 <=> C00013 + C00501  (cytoplasm)
   Genes: spmH

60. CDPglucose 4,6-hydro-lyase
   C00501 => C00001 + C01219  (cytoplasm)
   Genes: spmG

61. alpha-D-Glucoside glucohydrolase
   C00001 + C00208 <=> 2 C00267  (cytoplasm)
   Genes: yugT

62. R06088
   C00001 + C00089 <=> C00267 + C00095  (cytoplasm)
   Genes: yugT

63. ATP:D-fructose 6-phosphotransferase
   C00002 + C00095 => C00008 + C05345  (cytoplasm)
   Genes: gmuE or ydjE

64. L-Glutamine:D-fructose-6-phosphate aminotransferase (hexose
   C00064 + C05345 <=> C00025 + C00352  (cytoplasm)
   Genes: glmS

65. D-Glucosamine-6-phosphate ketol-isomerase(deaminating)
   C00001 + C00352 => C00014 + C05345  (cytoplasm)
   Genes: gamA or nagBA

66. D-mannose-6-phosphate aldose-ketose-isomerase
   C00275 <=> C05345  (cytoplasm)
   Genes: manA or pmiA or gmuF

67. Sedoheptulose-7-phosphate:D-glyceraldehyde-3-phosphate
   C00118 + C05382 <=> C05345 + C00279  (cytoplasm)
   Genes: tal

68. Phosphoenolpyruvate:D-erythrose-4-phosphate
   C00001 + C00074 + C00279 => C00009 + C00080 + C04691  (cytoplasm)
   Genes: aroX

69. 2-Dehydro-3-deoxy-D-arabino-heptonate 7-phosphate phosphate-lyase
   C04691 => C00009 + C00080 + C00944  (cytoplasm)
   Genes: aroB

70. 3-Dehydroquinate hydro-lyase
   C00944 => C00001 + C02637  (cytoplasm)
   Genes: aroC or yqhS

71. Shikimate:NADP+ 5-oxidoreductase
   C00006 + C00493 <=> C00080 + C00005 + C02637  (cytoplasm)
   Genes: aroE

72. Urea amidohydrolase
   C00001 + 2 C00080 + C00086 => C00011 + 2 C00014  (cytoplasm)
   Genes: ureC and ureB and ureA

73. (S)-Methylmalonate semialdehyde:NAD+ oxidoreductase (CoA-propanoylating)
   C00003 + C00010 + C06002 <=> C00011 + C00004 + C00100  (cytoplasm)
   Genes: iolA

74. 7,8-Diaminononanoate:carbon-dioxide cyclo-ligase
   C00011 + C00002 + C01037 => C00009 + 3 C00080 + C00008 + C01909  (cytoplasm)
   Genes: bioD

75. Biotin synthase, EC 2.8.1.6
   C00019 + C01909 + C00087 => C00080 + C00073 + C05198 + C00120  (cytoplasm)
   Genes: bioB

76. coproporphyrinogen-III:S-adenosyl-L-methionine
   2 C00019 + C03263 <=> 2 C00011 + 2 C00073 + C01079 + 2 C05198  (cytoplasm)
   Genes: hemN or hemZ

77. Uroporphyrinogen-III carboxy-lyase
   4 C00080 + C01051 <=> 4 C00011 + C03263  (cytoplasm)
   Genes: hemE

78. carbamate hydro-lyase
   2 C00080 + C01563 <=> C00011 + C00014  (cytoplasm)

79. CO2 transport via diffusion
   C00011 [extracellular] <=> C00011 [cytoplasm]

80. Phosphatidylserine decarboxylase (n-C14:0), EC 4.1.1.65
   2 C00080 + cpd15553 <=> C00011 + cpd15529  (cytoplasm)
   Genes: psd

81. Phosphatidylserine decarboxylase (n-C16:0), EC 4.1.1.65
   2 C00080 + cpd15555 <=> C00011 + cpd15531  (cytoplasm)
   Genes: psd

82. Phosphatidylserine decarboxylase (n-C18:0), EC 4.1.1.65
   2 C00080 + cpd15557 <=> C00011 + cpd15533  (cytoplasm)
   Genes: psd

83. isoheptadecanoyl-phosphatidylserine decarboxylase, EC 4.1.1.65
   2 C00080 + cpd15689 <=> C00011 + cpd15695  (cytoplasm)
   Genes: psd

84. anteisoheptadecanoyl-phosphatidylserine decarboxylase, EC 4.1.1.65
   2 C00080 + cpd15690 <=> C00011 + cpd15696  (cytoplasm)
   Genes: psd

85. isotetradecanoyl-phosphatidylserine decarboxylase, EC 4.1.1.65
   2 C00080 + cpd15691 <=> C00011 + cpd15697  (cytoplasm)
   Genes: psd

86. isopentadecanoyl-phosphatidylserine decarboxylase, EC 4.1.1.65
   2 C00080 + cpd15692 <=> C00011 + cpd15698  (cytoplasm)
   Genes: psd

87. anteisopentadecanoyl-phosphatidylserine decarboxylase, EC 4.1.1.65
   2 C00080 + cpd15693 <=> C00011 + cpd15699  (cytoplasm)
   Genes: psd

88. isohexadecanoyl-phosphatidylserine decarboxylase, EC 4.1.1.65
   2 C00080 + cpd15694 <=> C00011 + cpd15700  (cytoplasm)
   Genes: psd

89. Lipid composition reaction (B. subtilis)
   0.005699 cpd15536 + 0.02308 cpd15538 + 0.007846 cpd15540 + 0.01816 cpd15529 + 0.07327 cpd15531 + 0.02483 cpd15533 + 0.006735 cpd15736 + 0.004053 cpd15715 + 0.02855 cpd15734 + 0.008216 cpd15740 + 0.1262 cpd15696 + 0.02224 cpd15743 + 0.01074 cpd15727 + 0.0002781 cpd15799 + 0.05369 cpd15695 + 0.008684 cpd15697 + 0.1459 cpd15698 + 0.2473 cpd15699 + 0.0341 cpd15700 + 0.008709 cpd15707 + 0.002095 cpd15708 + 0.003029 cpd15709 + 0.006468 cpd15710 + 0.0152 cpd15711 + 0.001002 cpd15712 + 0.0171 cpd15713 + 0.02897 cpd15714 + 0.01694 cpd15722 + 0.03982 cpd15723 + 0.002726 cpd15724 + 0.04589 cpd15725 + 0.07776 cpd15726 + 0.01447 cpd15728 + 0.003517 cpd15729 + 0.004989 cpd15730 + 0.0107 cpd15731 + 0.02515 cpd15732 + 0.001682 cpd15733 + 0.04838 cpd15735 + 0.01119 cpd15737 + 0.00276 cpd15738 + 0.003807 cpd15739 + 0.01931 cpd15741 + 0.00132 cpd15742 + 0.03768 cpd15744 + 0.005208 cpd15745 + 0.002845 cpd15782 + 0.0006934 cpd15783 + 0.0009777 cpd15784 + 0.0021 cpd15785 + 0.004935 cpd15786 + 0.0003316 cpd15787 + 0.005621 cpd15788 + 0.009523 cpd15789 + 0.001324 cpd15790 + 0.0005977 cpd15791 + 0.0001484 cpd15792 + 0.0002022 cpd15793 + 0.0004375 cpd15794 + 0.001028 cpd15795 + 0.001192 cpd15797 + 0.002019 cpd15798 <=> cpd15800  (cytoplasm)

90. Deamino-NAD+:ammonia ligase (AMP-forming)
   C00014 + C00002 + C00857 => C00013 + C00003 + C00020  (cytoplasm)
   Genes: nadE

91. Adenosine 5'-monophosphate phosphohydrolase
   C00001 + C00020 => C00009 + C00080 + C00212  (cytoplasm)
   Genes: yfkN or pynN

92. S-Adenosyl-L-homocysteine hydrolase
   C00001 + C00021 <=> C00212 + C00155  (cytoplasm)

93. Adenosine:orthophosphate ribosyltransferase
   C00009 + C00080 + C00212 <=> C00147 + C00620  (cytoplasm)
   Genes: pupG or deoD

94. AMP:pyrophosphate phosphoribosyltransferase
   C00147 + C00119 => C00013 + C00020  (cytoplasm)
   Genes: apt

95. N6-(1,2-Dicarboxyethyl)AMP AMP-lyase
   C03794 <=> C00020 + C00122  (cytoplasm)
   Genes: purB

96. rxn07585
   C16238 + C16240 <=> C00080 + C00020 + C16237  (cytoplasm)
   Genes: lipM

97. AMP transport in/out via proton symport
   C00020 [extracellular] + C00080 [extracellular] <=> C00080 [cytoplasm] + C00020 [cytoplasm]

98. S-Adenosyl-L-methionine carboxy-lyase
   C00080 + C00019 => C00011 + C01137  (cytoplasm)
   Genes: speD

99. S-Adenosylmethioninamine:putrescine 3-aminopropyltransferase
   C01137 + C00134 <=> C00080 + C00170 + C00315  (cytoplasm)
   Genes: speE

100. Methylthioadenosine methylthioribohydrolase
   C00001 + C00170 <=> C00147 + C03089  (cytoplasm)
   Genes: mtnN

101. ATP:S5-methyl-5-thio-D-ribose 1-phosphotransferase
   C00002 + C03089 => C00008 + C04188  (cytoplasm)
   Genes: mtnK

102. 5-Methylthio-5-deoxy-D-ribose-1-phosphate ketol-isomerase
   C04188 <=> C04582  (cytoplasm)
   Genes: mtnA

103. S-Methyl-5-thio-D-ribulose-1-phosphate hydro-lyase
   C04582 => C00001 + C15650  (cytoplasm)
   Genes: mtnB

104. Porphobilinogen ammonia-lyase (polymerizing)
   C00001 + 4 C00931 => 4 C00014 + C01024  (cytoplasm)
   Genes: hemC

105. Hydroxymethylbilane hydro-lyase(cyclizing)
   C01024 <=> C00001 + C01051  (cytoplasm)
   Genes: hemD or nasF or yjjA

106. ATP:L-methione S-adenosyltransferase
   C00001 + C00002 + C00073 => C00013 + C00009 + C00019  (cytoplasm)
   Genes: metK

107. Pyruvate:oxygen 2-oxidoreductase (phosphorylating)
   C00009 + 2 C00080 + C00007 + C00022 => C00011 + C00027 + C00227  (cytoplasm)
   Genes: poxB

108. hydrogen-peroxide:hydrogen-peroxide oxidoreductase
   2 C00027 => 2 C00001 + C00007  (cytoplasm)
   Genes: katX or katE or katA

109. Adenosine 3',5'-bisphosphate 3'(2')-phosphohydrolase
   C00001 + C00054 => C00009 + C00080 + C00020  (cytoplasm)

110. L-Glutamate:NAD+ oxidoreductase (deaminating)
   C00001 + C00025 + C00003 <=> C00080 + C00014 + C00026 + C00004  (cytoplasm)
   Genes: gudB or rocG

111. L-Alanine:2-oxoglutarate aminotransferase
   C00026 + C00041 <=> C00022 + C00025  (cytoplasm)

112. L-Glutamate 5-semialdehyde:NAD+ oxidoreductase
   C00001 + C00003 + C01165 <=> 2 C00080 + C00025 + C00004  (cytoplasm)
   Genes: rocA or putC

113. 2,5-dioxopentanoate:NADP+ 5-oxidoreductase
   C00001 + C00006 + C00433 <=> 2 C00080 + C00026 + C00005  (cytoplasm)
   Genes: gucD

114. 2-Oxoglutarate carboxy-lyase
   C00080 + C00026 => C00011 + C00232  (cytoplasm)
   Genes: menD

115. Succinate-semialdehyde:NADP+ oxidoreductase
   C00001 + C00006 + C00232 <=> 2 C00080 + C00005 + C00042  (cytoplasm)
   Genes: gabD

116. Oxalosuccinate:NADP+ oxidoreductase (decarboxylating)
   C00080 + C05379 => C00011 + C00026  (cytoplasm)
   Genes: icd

117. L-Aspartate:2-oxoglutarate aminotransferase
   C00026 + C00049 <=> C00025 + C00036  (cytoplasm)
   Genes: aspB or bacF or yhdR

118. L-Glutamate:ammonia ligase (ADP-forming)
   C00014 + C00025 + C00002 => C00009 + C00080 + C00064 + C00008  (cytoplasm)
   Genes: glnA

119. UDPglucose:NAD+ oxidoreductase
   C00001 + 2 C00003 + C00029 <=> 3 C00080 + 2 C00004 + C00167  (cytoplasm)
   Genes: tuaD or ytcA or uglF

120. Protoporphyrin ferro-lyase
   C14818 + C02191 <=> 2 C00080 + C00032  (cytoplasm)
   Genes: hemH

121. ATP:acetate phosphotransferase
   C00080 + C00002 + C00033 => C00008 + C00227  (cytoplasm)
   Genes: ackA

122. ATP:oxaloacetate carboxy-lyase (transphosphorylating)
   C00080 + C00002 + C00036 => C00011 + C00008 + C00074  (cytoplasm)
   Genes: pckA

123. 2-Phospho-D-glycerate hydro-lyase
   C00631 <=> C00001 + C00074  (cytoplasm)
   Genes: eno

124. S-Adenosyl-L-homocysteine homocysteinylribohydrolase
   C00001 + C00021 <=> C00147 + C03539  (cytoplasm)
   Genes: mtnN

125. Adenine aminohydrolase
   C00001 + C00080 + C00147 => C00014 + C00262  (cytoplasm)
   Genes: adeC or yerA

126. IMP:pyrophosphate phosphoribosyltransferase
   C00119 + C00262 => C00013 + C00130  (cytoplasm)
   Genes: hprT

127. Inosine 5'-monophosphate phosphohydrolase
   C00001 + C00130 => C00009 + C00080 + C00294  (cytoplasm)
   Genes: yfkN or pynN

128. (S)-malate:NAD+ oxidoreductase
   C00003 + C00149 <=> C00080 + C00004 + C00036  (cytoplasm)
   Genes: yjmC or mdh

129. L-Alanine:NAD+ oxidoreductase (deaminating)
   C00001 + C00003 + C00041 <=> C00080 + C00014 + C00022 + C00004  (cytoplasm)
   Genes: ald

130. meso-2,6-Diaminoheptanedioate carboxy-lyase
   C00080 + C00680 => C00011 + C00047  (cytoplasm)
   Genes: lysA

131. L-Lysine 2,3-aminomutase
   C00047 <=> C01142  (cytoplasm)
   Genes: kamA

132. L-Lysine carboxy-lyase
   C00080 + C00047 => C00011 + C01672  (cytoplasm)
   Genes: yaaO or yvdD

133. L-Lysine:tRNALys ligase (AMP-forming)
   C00002 + C00047 + C01646 => C00013 + C00020 + C01931  (cytoplasm)
   Genes: lysS

134. Protein synthesis (B. subtilis)
   0.2097 C02839 + 0.5051 C00886 + 0.3653 C02163 + 0.2801 C03402 + 0.1073 C03125 + 0.7723 C02412 + 0.1546 C02988 + 0.5107 C03127 + 0.6555 C02047 + 0.6114 C01931 + 0.2145 C02430 + 0.3329 C03511 + 0.3041 C02702 + 0.4091 C02553 + 0.3526 C02992 + 0.1028 C03512 + 0.5807 C02554 + 0.4928 C02282 + 0.4928 C02987 + 0.2801 C02984 <=> 0.2097 C00787 + 0.5051 C01635 + 0.3653 C01636 + 0.2801 C01637 + 0.1073 C01639 + 0.4928 C01640 + 0.7723 C01642 + 0.1546 C01643 + 0.5107 C01644 + 0.6555 C01645 + 0.6114 C01646 + 0.2145 C01647 + 0.3329 C01648 + 0.3041 C01649 + 0.4091 C01650 + 0.3526 C01651 + 0.1028 C01652 + 0.5807 C01653 + 0.4928 C01641 + 0.2801 C01638 + C00017  (cytoplasm)
   Genes: tilS and rpmGB and rplA and rplJ and rplL and rpsL and rpsG and rpsJ and rplC and rplD and rplW and rplB and rpsS and rplV and rpsC and rplP and rpmC and rpsQ and rplNA and rplX and rplE and rpsNA and rpsH and rplF and rplR and rpsE and rpmD and rplO and rpmJ and rpsM and rpsK and rplQ and rplM and rpsI and rpmF and rpmB and rpsP and rplS and rpsB and rpsO and rpmGA and rpsU and rpsT and rpmA and rplU and rplT and rpmI and rpsD and rpmEA and rplI and rpsR and rpsF and rpmH and fmt

135. L-Alanine:tRNA(Ala) ligase (AMP-forming)
   C00002 + C00041 + C01635 => C00013 + C00020 + C00886  (cytoplasm)
   Genes: alaS

136. Nicotinate D-ribonucleotide:pyrophosphate phosphoribosyltransferase
   C00013 + C01185 <=> C00080 + C00119 + C00253  (cytoplasm)
   Genes: pncB

137. UMP:pyrophosphate phosphoribosyltransferase
   C00119 + C00106 => C00013 + C00105  (cytoplasm)
   Genes: pyrR or upp

138. dTTP:alpha-D-glucose-1-phosphate thymidylyltransferase
   C00103 + C00459 <=> C00013 + C00842  (cytoplasm)
   Genes: spsI

139. 2-Methyl-4-amino-5-hydroxymethylpyrimidine-diphosphate:4-methyl-5-
   C00080 + C04327 + C04752 <=> C00013 + C01081  (cytoplasm)
   Genes: thiE or tenI or thiC

140. CTP: 2-C-Methyl-D-erythritol 4-phosphate cytidylyltransferase
   C00063 + C11434 <=> C00013 + C11435  (cytoplasm)
   Genes: ispD

141. ATP: 4-(Cytidine 5'-diphospho)-2-C-methyl-D-erythritol
   C00002 + C11435 => C00008 + C11436  (cytoplasm)
   Genes: ispE

142. 2-Phospho-4-(cytidine 5'-diphospho)-2-C-methyl-D-erythritol
   C11436 => C00055 + C11453  (cytoplasm)
   Genes: ispF

143. (E)-4-hydroxy-3-methylbut-2-en-1-yl-diphosphate:protein-disulfide, EC 1.17.4.3
   C02315 + C11453 => C00001 + C02582 + C11811  (cytoplasm)
   Genes: ispG

144. isopentenyl-diphosphate:NAD(P)+ oxidoreductase
   C00080 + C00005 + C11811 => C00001 + C00006 + C00129  (cytoplasm)
   Genes: ispH

145. ATP:pyruvate,water phosphotransferase
   C00001 + C00022 + C00002 => C00009 + C00080 + C00020 + C00074  (cytoplasm)
   Genes: yppS

146. Glycolate:NADP+ oxidoreductase
   C00006 + C00160 <=> C00080 + C00005 + C00048  (cytoplasm)
   Genes: yvcT

147. L-Alanine:glyoxylate aminotransferase
   C00041 + C00048 <=> C00022 + C00037  (cytoplasm)
   Genes: pucG

148. Aminoacetic acid:oxygen oxidoreductase (deaminating)
   C00001 + C00007 + C00037 => C00014 + C00027 + C00048  (cytoplasm)
   Genes: thiO

149. 4-Hydroxy-2-oxoglutarate glyoxylate-lyase
   C05946 <=> C00022 + C00048  (cytoplasm)
   Genes: kdgA

150. Glycolate:NAD+ oxidoreductase
   C00003 + C00160 <=> C00080 + C00004 + C00048  (cytoplasm)
   Genes: yvcT

151. glyoxylate transport in via proton symport
   C00048 [extracellular] + C00080 [extracellular] <=> C00080 [cytoplasm] + C00048 [cytoplasm]

152. aldehyde dehydrogenase (glyoxylate, NAD)
   C00001 + C00003 + C00048 <=> 2 C00080 + C00004 + C00209  (cytoplasm)
   Genes: dhaS or aldY or aldX or vdhT or ywdH

153. Ureidoglycolate amidohydrolase (decarboxylating)
   C00001 + 2 C00080 + C00603 => C00011 + 2 C00014 + C00048  (cytoplasm)

154. UTP:ammonia ligase(ADP-forming)
   C00014 + C00002 + C00075 => C00009 + 2 C00080 + C00008 + C00063  (cytoplasm)
   Genes: pyrG

155. CTP:N-acylneuraminate cytidylyltransferase
   C00063 + C00270 => C00013 + C00128  (cytoplasm)
   Genes: spsG

156. DNA synthesis
   0.884 C00131 + 0.6692 C00286 + 0.8807 C00459 + 0.6684 C00458 <=> 3.1023 C00013 + C00039  (cytoplasm)
   Genes: (dpoL and dnaA and dnaB and dnaC and dnaD and dnaEC and dnaG and dnaI and dnaN and dnaX and holA and holB and ligA and pcrA and polC and priA and ssbA and gyrA and gyrB and hbs and parC and parE and smc and topA and scpA and spcB and bsuMA and yoqV) or (dnaA and dnaB and dnaC and dnaD and dnaEC and dnaG and dnaI and dnaN and dnaX and holA and holB and ligA and pcrA and polC and priA and ssbA and gyrA and gyrB and hbs and parC and parE and smc and topA and scpA and spcB and bsuMA and ligD)

157. CDP-diacylglycerol synthetase (n-C14:0), EC 2.7.7.41
   C00063 + cpd15522 <=> C00013 + cpd15423  (cytoplasm)
   Genes: cdsA

158. Phosphatidylglycerol synthase (n-C14:0), EC 2.7.8.5
   C00093 + cpd15423 <=> C00055 + cpd15543  (cytoplasm)
   Genes: pgsA

159. ITP:cytidine 5'-phosphotransferase
   C00475 + C00081 <=> C00055 + C00104  (cytoplasm)
   Genes: udk

160. CMP transport in/out via proton symport
   C00055 [extracellular] + C00080 [extracellular] <=> C00080 [cytoplasm] + C00055 [cytoplasm]

161. Phosphatidylglycerol synthase (n-C16:0), EC 2.7.8.5
   C00093 + cpd15419 <=> C00055 + cpd15545  (cytoplasm)
   Genes: pgsA

162. Phosphatidylglycerol synthase (n-C18:0), EC 2.7.8.5
   C00093 + cpd15421 <=> C00055 + cpd15547  (cytoplasm)
   Genes: pgsA

163. isoheptadecanoyl-CDPdiacylglycerol:sn-glycerol-3-phosphate 3-phosphatidyltransferase, EC 2.7.8.5
   C00093 + cpd15683 <=> C00055 + cpd15716  (cytoplasm)
   Genes: pgsA

164. anteisoheptadecanoyl-CDPdiacylglycerol:sn-glycerol-3-phosphate 3-phosphatidyltransferase, EC 2.7.8.5
   C00093 + cpd15684 <=> C00055 + cpd15717  (cytoplasm)
   Genes: pgsA

165. isotetradecanoyl-CDPdiacylglycerol:sn-glycerol-3-phosphate 3-phosphatidyltransferase, EC 2.7.8.5
   C00093 + cpd15685 <=> C00055 + cpd15718  (cytoplasm)
   Genes: pgsA

166. isopentadecanoyl-CDPdiacylglycerol:sn-glycerol-3-phosphate 3-phosphatidyltransferase, EC 2.7.8.5
   C00093 + cpd15686 <=> C00055 + cpd15719  (cytoplasm)
   Genes: pgsA

167. anteisopentadecanoyl-CDPdiacylglycerol:sn-glycerol-3-phosphate 3-phosphatidyltransferase, EC 2.7.8.5
   C00093 + cpd15687 <=> C00055 + cpd15720  (cytoplasm)
   Genes: pgsA

168. isohexadecanoyl-CDPdiacylglycerol:sn-glycerol-3-phosphate 3-phosphatidyltransferase, EC 2.7.8.5
   C00093 + cpd15688 <=> C00055 + cpd15721  (cytoplasm)
   Genes: pgsA

169. palmitoyl-lipoteichoic acid synthesis (n=24), linked, unsubstituted, EC 2.7.8.12
   24 C00513 + cpd15728 <=> 24 C00055 + cpd15746  (cytoplasm)
   Genes: tagF

170. myristoyl-lipoteichoic acid synthesis (n=24), linked, unsubstituted, EC 2.7.8.12
   24 C00513 + cpd15729 <=> 24 C00055 + cpd15747  (cytoplasm)
   Genes: tagF

171. stearoyl-lipoteichoic acid synthesis (n=24), linked, unsubstituted, EC 2.7.8.12
   24 C00513 + cpd15730 <=> 24 C00055 + cpd15748  (cytoplasm)
   Genes: tagF

172. isoheptadecanoyl-lipoteichoic acid synthesis (n=24), linked, unsubstituted, EC 2.7.8.12
   24 C00513 + cpd15731 <=> 24 C00055 + cpd15749  (cytoplasm)
   Genes: tagF

173. anteisoheptadecanoyl-lipoteichoic acid synthesis (n=24), linked, unsubstituted, EC 2.7.8.12
   24 C00513 + cpd15732 <=> 24 C00055 + cpd15750  (cytoplasm)
   Genes: tagF

174. Lipoteichoic acid biosynthesis
   0.001761 cpd15748 + 0.002339 cpd15775 + 0.009356 cpd15752 + 0.00435 cpd15761 + 0.01236 cpd15779 + 0.004866 cpd15746 + 0.006441 cpd15773 + 0.001122 cpd15747 + 0.0005201 cpd15756 + 0.002264 cpd15754 + 0.002997 cpd15781 + 0.008667 cpd15750 + 0.003687 cpd15749 + 0.01149 cpd15777 + 0.0008257 cpd15757 + 0.002032 cpd15764 + 0.0004655 cpd15765 + 0.004053 cpd15759 + 0.003631 cpd15768 + 0.01585 cpd15753 + 0.0005365 cpd15751 + 0.0002227 cpd15769 + 0.00737 cpd15762 + 0.001545 cpd15767 + 0.004889 cpd15776 + 0.002269 cpd15755 + 0.001724 cpd15758 + 0.0002488 cpd15760 + 0.001056 cpd15763 + 0.0007401 cpd15766 + 0.003895 cpd15770 + 0.006599 cpd15771 + 0.0009457 cpd15772 + 0.00148 cpd15774 + 0.0007078 cpd15778 + 0.02094 cpd15780 <=> cpd15670  (cytoplasm)

175. anteisoheptadecanoyl-lipoteichoic acid synthesis (n=24), linked, glucose substituted, EC 2.4.1.52
   24 C00029 + cpd15750 <=> 24 C00015 + cpd15759  (cytoplasm)
   Genes: tagE

176. UDP-N-acetyl-D-glucosamine 2-epimerase
   C00001 + C00043 <=> C00015 + C00645  (cytoplasm)
   Genes: mnaA

177. D-Mannitol:NAD+ 2-oxidoreductase
   C00140 <=> C00645  (cytoplasm)

178. N-Acetylneuraminate pyruvate-lyase (pyruvate-phosphorylating)
   C00001 + C00074 + C00645 => C00009 + C00080 + C00270  (cytoplasm)
   Genes: spsE

179. ATP:L-aspartate 4-phosphotransferase
   C00080 + C00002 + C00049 => C00008 + C03082  (cytoplasm)
   Genes: dapG or lysCA or thrD

180. L-Aspartate-4-semialdehyde:NADP+ oxidoreductase (phosphorylating)
   C00005 + C03082 => C00009 + C00006 + C00441  (cytoplasm)
   Genes: asd

181. L-Homoserine:NAD+ oxidoreductase
   C00003 + C00263 <=> C00080 + C00004 + C00441  (cytoplasm)
   Genes: hom

182. L-Aspartate 1-carboxy-lyase
   C00080 + C00049 => C00011 + C00099  (cytoplasm)
   Genes: panD

183. (R)-Pantoate:beta-alanine ligase (AMP-forming)
   C00002 + C00099 + C00522 => C00013 + C00020 + C00864  (cytoplasm)
   Genes: panC

184. ATP:pantothenate 4'-phosphotransferase
   C00002 + C00864 => C00008 + C03492  (cytoplasm)
   Genes: coaA or coaX

185. phosphopantothenate-cysteine ligase
   C00063 + C00097 + C03492 => C00013 + C00055 + C04352  (cytoplasm)
   Genes: coaBC

186. isotetradecanoyl-lipoteichoic acid synthesis (n=24), linked, unsubstituted, EC 2.7.8.12
   24 C00513 + cpd15733 <=> 24 C00055 + cpd15751  (cytoplasm)
   Genes: tagF

187. isopentadecanoyl-lipoteichoic acid synthesis (n=24), linked, unsubstituted, EC 2.7.8.12
   24 C00513 + cpd15734 <=> 24 C00055 + cpd15752  (cytoplasm)
   Genes: tagF

188. anteisopentadecanoyl-lipoteichoic acid synthesis (n=24), linked, unsubstituted, EC 2.7.8.12
   24 C00513 + cpd15735 <=> 24 C00055 + cpd15753  (cytoplasm)
   Genes: tagF

189. anteisopentadecanoyl-lipoteichoic acid synthesis (n=24), linked, glucose substituted, EC 2.4.1.52
   24 C00029 + cpd15753 <=> 24 C00015 + cpd15762  (cytoplasm)
   Genes: tagE

190. 2'-Deoxyuridine 5'-diphosphate:oxidized-thioredoxin
   C00015 + C00342 => C00001 + C00343 + C01346  (cytoplasm)
   Genes: (nrdE and nrdF and nrdI) or (nrdE and nrdF and nrdFB and nrdEB and nrdI)

191. L-Glutamine amidohydrolase
   C00001 + C00064 => C00014 + C00025  (cytoplasm)
   Genes: glsB or glsA

192. Acetyl-CoA:L-glutamate N-acetyltransferase
   C00025 + C00024 => C00080 + C00010 + C00624  (cytoplasm)
   Genes: argJ

193. Butanoyl-CoA:orthophosphate butanoyltransferase
   C00009 + C00080 + C00136 <=> C00010 + C02527  (cytoplasm)
   Genes: ptb

194. Acetyl-CoA:acetyl-CoA C-acetyltransferase
   C00024 + C00136 <=> C00010 + C05269  (cytoplasm)
   Genes: fadA or yhfS or mmgA

195. (S)-Hydroxyhexanoyl-CoA:NAD+ oxidoreductase
   C00003 + C05268 <=> C00080 + C00004 + C05269  (cytoplasm)
   Genes: fadN

196. Oxalate carboxy-lyase
   C00080 + C00209 => C00011 + C00058  (cytoplasm)
   Genes: oxdD or oxdC

197. Formate:NAD+ oxidoreductase
   C00003 + C00058 => C00011 + C00004  (cytoplasm)
   Genes: yrhE or yjgC or yoaE or fdhD

198. methanol:NAD+ oxidoreductase
   C00003 + C00132 <=> C00080 + C00004 + C00067  (cytoplasm)

199. D-arabino-3-Hexulose 6-phosphate formaldehyde-lyase
   C00067 + C00199 <=> C06019  (cytoplasm)
   Genes: hxlA

200. rxn03644
   C06019 <=> C05345  (cytoplasm)
   Genes: hxlB

201. D-Fructose 6-phosphate:D-glyceraldehyde-3-phosphate glycolaldehyde transferase
   C05345 + C00118 <=> C00231 + C00279  (cytoplasm)
   Genes: tktA

202. Sedoheptulose 1,7-bisphosphate D-glyceraldehyde-3-phosphate-lyase
   C00447 <=> C00111 + C00279  (cytoplasm)
   Genes: fbaA

203. Glycerone-phosphate phospho-lyase
   C00111 => C00009 + C00080 + C00546  (cytoplasm)
   Genes: mgsA

204. ATP:sulfate adenylyltransferase
   C00080 + C00002 + C00059 => C00013 + C00224  (cytoplasm)
   Genes: yitA or sat

205. ATP:adenylylsulfate 3'-phosphotransferase
   C00002 + C00224 => C00008 + C00053  (cytoplasm)
   Genes: yisZ or cysC

206. adenosine 3',5'-bisphosphate,sulfite:oxidized-thioredoxin oxidoreductase
   C00053 + C00342 => C00054 + C11481 + C00343  (cytoplasm)
   Genes: cysH or yitB

207. CoA:apo-[acyl-carrier-protein] pantetheinephosphotransferase
   C00010 + C03688 <=> C00054 + C00229  (cytoplasm)
   Genes: acpS and acpA

208. [Acyl-carrier-protein] 4'-pantetheine-phosphohydrolase
   C00001 + C00229 => C01134 + C03688  (cytoplasm)

209. ATP:pantetheine-4'-phosphate adenylyltransferase
   C00002 + C01134 => C00013 + C00882  (cytoplasm)
   Genes: coaD

210. ATP:dephospho-CoA 3'-phosphotransferase
   C00002 + C00882 => C00008 + C00010  (cytoplasm)
   Genes: coaE

211. Palmitate:CoA ligase (AMP-forming)
   C00080 + C00002 + C00010 + C00249 => C00013 + C00020 + C00154  (cytoplasm)
   Genes: lcfB or lcfA or ydaB or yhfT or ldeI or pksJ

212. hexadecanoyl-ACP:[acyl-carrier-protein] transferase
   C00010 + C05764 <=> C00154 + C00229  (cytoplasm)
   Genes: fabD

213. acetyl-CoA:[acyl-carrier-protein] S-acetyltransferase
   C00024 + C00229 <=> C00010 + C03939  (cytoplasm)
   Genes: (fabHA and fabF) or (fabHB and fabF)

214. Acyl-[acyl-carrier-protein]:malonyl-[acyl-carrier-protein]
   C00080 + C03939 + C01209 => C00011 + C00229 + C05744  (cytoplasm)
   Genes: (fabHA and fabF) or (fabHB and fabF)

215. (3R)-3-Hydroxybutanoyl-[acyl-carrier protein]:NADP+ oxidoreductase
   C00006 + C04618 <=> C00080 + C00005 + C05744  (cytoplasm)
   Genes: fabG or efpI or ytkK

216. L-Arginine carboxy-lyase
   C00080 + C00062 => C00011 + C00179  (cytoplasm)
   Genes: speA or yaaO

217. Agmatine amidinohydrolase
   C00001 + C00179 <=> C00086 + C00134  (cytoplasm)
   Genes: speB

218. T00246
   C00134 [extracellular] <=> C00134 [cytoplasm]

219. L-Arginine amidinohydrolase
   C00001 + C00062 <=> C00086 + C00077  (cytoplasm)
   Genes: argI

220. L-Ornithine:2-oxo-acid aminotransferase
   C00026 + C00077 <=> C00025 + C01165  (cytoplasm)
   Genes: rocD

221. L-glutamate 5-semialdehyde dehydratase (spontaneous)
   C01165 => C00001 + C00080 + C03912  (cytoplasm)

222. UDPglucose pyrophosphohydrolase
   C00001 + C00029 => C00105 + C00103  (cytoplasm)
   Genes: yunD

223. ATP:alpha-D-glucose-1-phosphate adenyltransferase
   C00002 + C00103 => C00013 + C00498  (cytoplasm)
   Genes: glgD and glgC

224. CDP-diacylglycerol synthetase (n-C16:0), EC 2.7.7.41
   C00063 + cpd15524 <=> C00013 + cpd15419  (cytoplasm)
   Genes: cdsA

225. Phosphatidylserine syntase (n-C16:0), EC 2.7.8.8
   C00065 + cpd15419 => C00080 + C00055 + cpd15555  (cytoplasm)
   Genes: pssA

226. isohexadecanoyl-lipoteichoic acid synthesis (n=24), linked, unsubstituted, EC 2.7.8.12
   24 C00513 + cpd15736 <=> 24 C00055 + cpd15754  (cytoplasm)
   Genes: tagF

227. isohexadecanoyl-lipoteichoic acid synthesis (n=24), linked, glucose substituted, EC 2.4.1.52
   24 C00029 + cpd15754 <=> 24 C00015 + cpd15763  (cytoplasm)
   Genes: tagE

228. UDP-N-acetylglucosamine-N-acetylmuramyl-(pentapeptide)pyrophosphoryl-undecaprenol N-acetylglucosamine transferase
   C00043 + C05897 <=> C00015 + C05898  (cytoplasm)
   Genes: murG

229. UDP-N-acetyl-D-mannosamine:N-acetyl-beta-D-
   C01170 + C01289 <=> C00015 + C04881  (cytoplasm)
   Genes: tagA

230. teichuronic acid (n=45), unlinked, GalNAc-GlcA repeated
   45 C00167 + 45 C00203 <=> 45 C00080 + 45 C00015 + 45 C00105 + cpd15634  (cytoplasm)
   Genes: tuaH and tuaG and tuaF and tuaE and tuaC and tuaB and tuaAn

231. 2-Oxoglutarate:Thiamin diphosphate 2-oxidoreductase(decarboxylating
   C00080 + C00068 + C00026 => C00011 + C05381  (cytoplasm)
   Genes: odhA

232. 3-Carboxy-1-hydroxypropyl-ThPP:lipoamde
   C05381 + C15972 <=> C00068 + C16254  (cytoplasm)
   Genes: odhA

233. succinyl-CoA:enzyme N6-(dihydrolipoyl)lysine S-succinyltransferase
   C00091 + C15973 <=> C00010 + C16254  (cytoplasm)
   Genes: odhB

234. Acetoacetate:CoA ligase (AMP-forming)
   C00080 + C00002 + C00010 + C00164 => C00013 + C00020 + C00332  (cytoplasm)
   Genes: ldeI

235. CDP-diacylglycerol synthetase (n-C18:0), EC 2.7.7.41
   C00063 + cpd15526 <=> C00013 + cpd15421  (cytoplasm)
   Genes: cdsA

236. Phosphatidylserine syntase (n-C18:0), EC 2.7.8.8
   C00065 + cpd15421 => C00080 + C00055 + cpd15557  (cytoplasm)
   Genes: pssA

237. Phosphoenolpyruvate:UDP-N-acetyl-D-glucosamine
   C00074 + C00043 <=> C00009 + C00080 + C04631  (cytoplasm)
   Genes: murAA or murAB

238. L-Arogenate hydro-lyase (decarboxylating)
   C00080 + C00826 => C00001 + C00011 + C00079  (cytoplasm)

239. Acetamide amidohydrolase
   C00001 + C06244 => C00014 + C00033  (cytoplasm)
   Genes: mtnU

240. N2-Acetyl-L-ornithine amidohydrolase
   C00001 + C00437 <=> C00033 + C00077  (cytoplasm)
   Genes: yodQ or thiQ or sndC

241. Acetaldehyde:NAD+ oxidoreductase
   C00001 + C00003 + C00084 <=> 2 C00080 + C00004 + C00033  (cytoplasm)
   Genes: vdhT or ywdH or dhaS or aldY or aldX

242. Butanoyl-CoA:acetate CoA-transferase
   C00033 + C00136 <=> C00024 + C00246  (cytoplasm)
   Genes: yodR and yodS

243. Citrate oxaloacetate-lyase ((pro-3S)-CH2COO- -> acetyl-CoA)
   C00001 + C00024 + C00036 => C00080 + C00010 + C00158  (cytoplasm)
   Genes: citZ or citA

244. citrate hydro-lyase
   C00158 <=> C00001 + C00417  (cytoplasm)
   Genes: citB

245. L-Aspartic acid:oxygen oxidoreductase (deaminating)
   C00001 + C00007 + C00049 => C00014 + C00027 + C00036  (cytoplasm)
   Genes: nadB

246. Glutathione:hydrogen-peroxide oxidoreductase
   C00027 + 2 C00051 => 2 C00001 + C00127  (cytoplasm)
   Genes: bsaA

247. arsenate reductase
   2 C00080 + 2 C00051 + cpd01048 <=> C00001 + C00127 + C06697  (cytoplasm)
   Genes: spxA or mgsR or arsC or yusI

248. arsenite transporter via uniport
   C06697 [cytoplasm] <=> C06697 [extracellular]
   Genes: arsB or ywrK or arsF

249. GTP 7,8-8,9-dihydrolase (pyrophosphate-forming)
   3 C00001 + C00044 => C00013 + C00080 + C00058 + C01304  (cytoplasm)
   Genes: ribBA

250. 2,5-Diamino-6-hydroxy-4-(5-phosphoribosylamino)-pyrimidine
   C00001 + C00080 + C01304 => C00014 + C01268  (cytoplasm)
   Genes: ribD